A KEGG organism pathway
Organism: Bacillus sp. E25 (Prokaryotes > Bacteria > Bacilli > Bacillus)
Derived from the reference map by orthology, which does not show that the pathway is active here.

Reactions
  L-Glutamate => L-Glutamyl 5-phosphate. ATP + L-Glutamate <=> ADP + L-Glutamyl 5-phosphate (R00239, EC 2.7.2.11). Catalysed by glutamate 5-kinase: DPQ26_16275.
  L-Glutamyl 5-phosphate => L-Glutamate 5-semialdehyde. L-Glutamate 5-semialdehyde + Orthophosphate + NADP+ <=> L-Glutamyl 5-phosphate + NADPH + H+ (R03313, EC 1.2.1.41). Catalysed by glutamate-5-semialdehyde dehydrogenase: DPQ26_16270.

Name of this pathway: Carbapenem biosynthesis - Bacillus sp. E25
KEGG pathway baez00332
Class: Metabolism > Biosynthesis of other secondary metabolites

Carbapenems are broad-spectrum beta-lactam antibiotics, which are often considered as the antibiotics of last resort. A naturally occurring carbapenem, thienamycin, was first discovered in Streptomyces cattleya. This diagram shows how a simple carbapenem, carbapenem-3-carboxylate, is synthesized from malonyl-CoA and pyrroline-5-carboxylate. For structurally complex carbapenems, such as thienamycin, olivanic acid, epi-thienamycin and carbapenems of the OA-6129 group, uncertainty remains about the mechanism and timing for the inversion of the C-5 carbapenam bridgehead, the desaturation of the C-2/C-3 bond and the attachment of the C-2 and C-6 side chains.
